Glycolysis / Gluconeogenesis in Lactobacillus taiwanensis
Subsystem of Lactobacillus taiwanensis strain 111o (Tjmoutinho/Lactobacillus), a genome-scale metabolic model of Lactobacillus taiwanensis. It holds 17 reactions and 26 genes.
The model file names no subsystems; reactions are grouped by the subsystem or pathway that their identifiers have in BiGG, VMH, KEGG or MetaCyc, so a group may be only a fragment of its pathway.

1. ATP:oxaloacetate carboxy-lyase (transphosphorylating;phosphoenolpyruvate-forming) (rxn00247_c), EC 4.1.1.49
   ATP + Oxaloacetate => ADP + CO2 + Phosphoenolpyruvate  (cytosol)
   Genes: 508451_._17_._peg_._504

2. ITP:oxaloacetate carboxy-lyase (adding ITP; phosphoenolpyruvate-forming) (rxn00519_c), EC 4.1.1.32
   Oxaloacetate + ITP <=> CO2 + Phosphoenolpyruvate + IDP  (cytosol)
   Genes: 508451_._17_._peg_._1557

3. ATP:pyruvate 2-O-phosphotransferase (rxn00148_c), EC 2.7.1.40
   ATP + Pyruvate <=> ADP + Phosphoenolpyruvate + H+  (cytosol)
   Genes: 508451_._17_._peg_._881

4. 2-phospho-D-glycerate hydro-lyase (phosphoenolpyruvate-forming) (rxn00459_c), EC 4.2.1.11
   2-Phospho-D-glycerate <=> H2O + Phosphoenolpyruvate  (cytosol)
   Genes: 508451_._17_._peg_._1244 or 508451_._17_._peg_._1530 or 508451_._17_._peg_._352

5. Salicin 6-phosphate glucohydrolase (rxn03482_c), EC 3.2.1.86
   H2O + Salicin-6P => beta-D-Glucose 6-phosphate + Saligenin  (cytosol)
   Genes: (508451_._17_._peg_._1308 or 508451_._17_._peg_._1315 or 508451_._17_._peg_._1320 or 508451_._17_._peg_._781 or 508451_._17_._peg_._782) or (508451_._17_._peg_._1308 or 508451_._17_._peg_._1315 or 508451_._17_._peg_._1320 or 508451_._17_._peg_._781 or 508451_._17_._peg_._782)

6. beta-D-Glucose 6-phosphate ketol-isomerase (rxn02380_c), EC 5.3.1.9
   beta-D-Glucose 6-phosphate <=> D-fructose-6-phosphate  (cytosol)
   Genes: 508451_._17_._peg_._1741

7. alpha-D-Glucose 6-phosphate ketol-isomerase (rxn01977_c), EC 5.1.3.15, 5.3.1.9
   D-glucose-6-phosphate <=> beta-D-Glucose 6-phosphate  (cytosol)
   Genes: 508451_._17_._peg_._1741

8. D-Glyceraldehyde-3-phosphate:NAD+ oxidoreductase(phosphorylating) (rxn00781_c), EC 1.2.1.12, 1.2.1.59
   NAD + Phosphate + Glyceraldehyde3-phosphate <=> NADH + H+ + 1,3-Bisphospho-D-glycerate  (cytosol)
   Genes: 508451_._17_._peg_._1527

9. ATP:3-phospho-D-glycerate 1-phosphotransferase (rxn01100_c), EC 2.7.2.3
   ATP + 3-Phosphoglycerate <=> ADP + 1,3-Bisphospho-D-glycerate  (cytosol)
   Genes: 508451_._17_._peg_._1528

10. GTP:oxaloacetate carboxy-lyase (adding GTP;phosphoenolpyruvate-forming) (rxn00305_c), EC 4.1.1.32
   Oxaloacetate + GTP => CO2 + GDP + Phosphoenolpyruvate  (cytosol)
   Genes: 508451_._17_._peg_._1557

11. (S)-Lactate:NAD+ oxidoreductase (rxn00499_c), EC 1.1.1.27
   NAD + L-Lactate <=> NADH + Pyruvate + H+  (cytosol)
   Genes: (508451_._17_._peg_._1228 or 508451_._17_._peg_._2015 or 508451_._17_._peg_._363 or 508451_._17_._peg_._721) or (508451_._17_._peg_._1228 or 508451_._17_._peg_._2015 or 508451_._17_._peg_._363 or 508451_._17_._peg_._721)

12. D-glyceraldehyde-3-phosphate aldose-ketose-isomerase (rxn00747_c), EC 5.3.1.1
   Glyceraldehyde3-phosphate <=> Glycerone-phosphate  (cytosol)
   Genes: 508451_._17_._peg_._1529

13. Arbutin 6-phosphate glucohydrolase (rxn03481_c), EC 3.2.1.86
   H2O + Arbutin-6P => Quinol + beta-D-Glucose 6-phosphate  (cytosol)
   Genes: (508451_._17_._peg_._1308 or 508451_._17_._peg_._1315 or 508451_._17_._peg_._1320 or 508451_._17_._peg_._781 or 508451_._17_._peg_._782) or (508451_._17_._peg_._1308 or 508451_._17_._peg_._1315 or 508451_._17_._peg_._1320 or 508451_._17_._peg_._781 or 508451_._17_._peg_._782)

14. 2-Phospho-D-glycerate 2,3-phosphomutase (rxn01106_c), EC 5.4.2.1, 5.4.2.11, 5.4.2.12
   2-Phospho-D-glycerate <=> 3-Phosphoglycerate  (cytosol)
   Genes: 508451_._17_._peg_._1163 or 508451_._17_._peg_._487

15. Ethanol:NAD+ oxidoreductase (rxn00543_c), EC 1.1.1.1, 1.1.1.71
   NAD + Ethanol <=> NADH + H+ + Acetaldehyde  (cytosol)
   Genes: (508451_._17_._peg_._1348 or 508451_._17_._peg_._940 or 508451_._17_._peg_._968) or (508451_._17_._peg_._1348 or 508451_._17_._peg_._940 or 508451_._17_._peg_._968)

16. alpha-D-Glucose 1-phosphate 1,6-phosphomutase (rxn00704_c), EC 5.4.2.2, 5.4.2.5
   Glucose-1-phosphate <=> D-glucose-6-phosphate  (cytosol)
   Genes: 508451_._17_._peg_._1288

17. D-glucose 1-epimerase (rxn01171_c), EC 5.1.3.3
   D-Glucose <=> beta-D-Glucose  (cytosol)
   Genes: 508451_._17_._peg_._1514

Genes: 508451_._17_._peg_._504, 508451_._17_._peg_._1557, 508451_._17_._peg_._881, 508451_._17_._peg_._1308, 508451_._17_._peg_._1315, 508451_._17_._peg_._1320, 508451_._17_._peg_._781, 508451_._17_._peg_._782, 508451_._17_._peg_._1527, 508451_._17_._peg_._1741, 508451_._17_._peg_._1228, 508451_._17_._peg_._2015, 508451_._17_._peg_._363, 508451_._17_._peg_._721, 508451_._17_._peg_._1529, 508451_._17_._peg_._1528, 508451_._17_._peg_._1163, 508451_._17_._peg_._487, 508451_._17_._peg_._1348, 508451_._17_._peg_._940, 508451_._17_._peg_._968, 508451_._17_._peg_._1244, 508451_._17_._peg_._1530, 508451_._17_._peg_._352, 508451_._17_._peg_._1288, 508451_._17_._peg_._1514